Path2Models BMID000000140611: Glycine, serine and threonine metabolism
Organism: Thiomicrospira crunogena (strain XCL-2)
29 reactions and 54 genes.
The model assigns no subsystems; reactions are grouped by the KEGG pathway of their KEGG reaction, so a group may be only a fragment of its pathway. Arrows are two-way because the pipeline did not curate directions.

1. Ectoine hydro-lyase, EC 4.2.1.108
   H2O + ectoine zwitterion <=> N(4)-acetyl-L-2,4-diaminobutyric acid zwitterion  (intracellular)
   Genes: Tcr_0520 or MetaCyc_GHE8_526_MONOMER

2. L-2,4-diaminobutyrate acetyltransferase, EC 2.3.1.178
   H(+) + CoA + N(4)-acetyl-L-2,4-diaminobutyric acid zwitterion <=> acetyl-CoA(4-) + L-2,4-diazaniumylbutyrate  (intracellular)
   Genes: Tcr_0518 or MetaCyc_GHE8_524_MONOMER

3. L-2,4-diaminobutyrate:2-oxoglutarate 4-aminotransferase, EC 2.6.1.-, 2.6.1.76
   2-oxoglutarate + L-2,4-diazaniumylbutyrate <=> L-aspartate 4-semialdehyde + L-glutamate  (intracellular)
   Genes: Tcr_0220 or Tcr_0519 or MetaCyc_GHE8_220_MONOMER or MetaCyc_GHE8_525_MONOMER

4. L-Aspartate-4-semialdehyde:NADP+ oxidoreductase (phosphorylating), EC 1.2.1.11
   H(+) + 4-phosphonato-L-aspartic acid(2-) + NADPH <=> L-aspartate 4-semialdehyde + NADP(+) + phosphate  (intracellular)
   Genes: Tcr_0800 or MetaCyc_GHE8_817_MONOMER

5. L-Homoserine:NAD+ oxidoreductase, EC 1.1.1.3
   H(+) + NADH(2-) + L-aspartate 4-semialdehyde <=> L-homoserine zwitterion + NAD(+)  (intracellular)
   Genes: Tcr_1251

6. ATP:L-homoserine O-phosphotransferase, EC 2.7.1.39
   H(+) + O-phosphonato-L-homoserine(2-) + ADP <=> ATP + L-homoserine zwitterion  (intracellular)
   Genes: Tcr_0043 or MetaCyc_GHE8_43_MONOMER

7. L-homoserine:NADP+ oxidoreductase, EC 1.1.1.3
   H(+) + L-aspartate 4-semialdehyde + NADPH <=> L-homoserine zwitterion + NADP(+)  (intracellular)
   Genes: Tcr_1251 or MetaCyc_GHE8_1284_MONOMER

8. 3-Phospho-D-glycerate:NAD+ 2-oxidoreductase, EC 1.1.1.95
   H(+) + NADH(2-) + 3-phospho-hydroxypyruvate <=> 3-phospho-D-glycerate + NAD(+)  (intracellular)
   Genes: Tcr_0627 or MetaCyc_GHE8_637_MONOMER

9. 2-Phospho-D-glycerate 2,3-phosphomutase, EC 5.4.2.1, 5.4.2.4
   3-phospho-D-glycerate <=> 2-phospho-D-glycerate  (intracellular)
   Genes: Tcr_1956 or MetaCyc_GHE8_1808_MONOMER or MetaCyc_GHE8_2012_MONOMER

10. ATP:(R)-glycerate 3-phosphotransferase, EC 2.7.1.31
   H(+) + 3-phospho-D-glycerate + ADP <=> D-glycerate + ATP  (intracellular)
   Genes: Tcr_0775 or MetaCyc_GHE8_792_MONOMER

11. dihydrolipoylprotein:NAD+ oxidoreductase, EC 1.8.1.4
   H(+) + NADH(2-) + lipoylprotein <=> dihydrolipoylprotein + NAD(+)  (intracellular)
   Genes: Tcr_1003 or Tcr_1491

12. S-aminomethyldihydrolipoylprotein:(6S)-tetrahydrofolate aminomethyltransferase (ammonia-forming), EC 2.1.2.10
   NH4(+) + dihydrolipoylprotein + (6R)-5,10-methylenetetrahydrofolate <=> (6S)-5,6,7,8-tetrahydrofolate + S(8)-aminomethyldihydrolipoylprotein  (intracellular)
   Genes: Tcr_1402

13. 5,10-Methylenetetrahydrofolate:glycine hydroxymethyltransferase, EC 2.1.2.1
   (6R)-5,10-methylenetetrahydrofolate + H2O + glycine <=> L-serine + (6S)-5,6,7,8-tetrahydrofolate  (intracellular)
   Genes: Tcr_1402 or MetaCyc_GHE8_1437_MONOMER

14. O-phospho-L-serine phosphohydrolase, EC 3.1.3.2, 3.1.3.26, 3.1.3.3, 3.1.3.8
   H2O + O-phospho-L-serine <=> L-serine + phosphate  (intracellular)
   Genes: Tcr_1620 or MetaCyc_GHE8_1663_MONOMER

15. L-serine ammonia-lyase, EC 4.2.1.13, 4.3.1.15, 4.3.1.17, 4.3.1.19
   NH4(+) + pyruvate <=> L-serine  (intracellular)
   Genes: Tcr_1563

16. CDP-diacylglycerol:L-serine 3-phosphatidyltransferase, EC 2.7.8.8
   H(+) + CMP + 3-sn-phosphatidyl-L-serine <=> a CDP-diacylglycerol + L-serine  (intracellular)
   Genes: Tcr_0610 or MetaCyc_GHE8_620_MONOMER

17. L-serine hydro-lyase [adding 1-C-(indol-3-yl)glycerol 3-phosphate; L-tryptophan and glyceraldehyde-3-phosphate-forming], EC 4.2.1.20
   H2O + D-glyceraldehyde 3-phosphate + L-tryptophan zwitterion <=> L-serine + (1S,2R)-1-C-(indol-3-yl)glycerol 3-phosphate(2-)  (intracellular)
   Genes: Tcr_0803 or Tcr_0804 or Tcr_1989 or MetaCyc_GHE8_820_MONOMER or MetaCyc_GHE8_821_MONOMER or MetaCyc_GHE8_2045_MONOMER

18. L-Serine:glyoxylate aminotransferase, EC 2.6.1.45
   L-serine + glyoxylate <=> glycine + 3-hydroxypyruvate  (intracellular)
   Genes: Tcr_1402

19. sarcosine:oxygen oxidoreductase (demethylating), EC 1.5.3.1
   H2O + sarcosine + dioxygen <=> hydrogen peroxide + glycine + formaldehyde  (intracellular)
   Genes: Tcr_1348 or Tcr_1349 or Tcr_1350 or Tcr_1351 or MetaCyc_GHE8_1383_MONOMER

20. sarcosine:electron-transfer flavoprotein oxidoreductase (demethylating), EC 1.5.8.3
   H2O + Electron-transferring flavoprotein + sarcosine <=> a reduced electron-transfer flavoprotein + glycine + formaldehyde  (intracellular)
   Genes: Tcr_1348 or Tcr_1349 or Tcr_1350 or Tcr_1351

21. L-threonine acetaldehyde-lyase (glycine-forming), EC 4.1.2.48, 4.1.2.5
   glycine + acetaldehyde <=> L-threonine zwitterion  (intracellular)
   Genes: MetaCyc_GHE8_812_MONOMER

22. L-threonine ammonia-lyase (2-oxobutanoate-forming), EC 4.3.1.19
   NH4(+) + 2-oxobutanoate <=> L-threonine zwitterion  (intracellular)
   Genes: Tcr_1563 or MetaCyc_GHE8_1605_MONOMER

23. O-phospho-L-homoserine phosphate-lyase (adding water;L-threonine-forming), EC 4.2.3.1, 4.2.99.2
   O-phosphonato-L-homoserine(2-) + H2O <=> L-threonine zwitterion + phosphate  (intracellular)
   Genes: Tcr_1249 or MetaCyc_GHE8_1282_MONOMER

24. L-threonine:NAD+ oxidoreductase, EC 1.1.1.103
   2 H(+) + NADH(2-) + L-2-amino-3-oxobutanoate <=> L-threonine zwitterion + NAD(+)  (intracellular)

25. 3-Phosphoserine:2-oxoglutarate aminotransferase, EC 2.6.1.52
   2-oxoglutarate + O-phospho-L-serine <=> 3-phospho-hydroxypyruvate + L-glutamate  (intracellular)
   Genes: Tcr_1192 or MetaCyc_GHE8_1221_MONOMER

26. ATP:L-aspartate 4-phosphotransferase, EC 2.7.2.4
   ATP + L-aspartate(1-) <=> 4-phosphonato-L-aspartic acid(2-) + ADP  (intracellular)
   Genes: Tcr_0521 or Tcr_1589 or MetaCyc_GHE8_527_MONOMER or MetaCyc_GHE8_1632_MONOMER

27. Trimethylaminoacetate:L-homosysteine S-methyltransferase, EC 2.1.1.5
   homocysteine zwitterion + betaine <=> N,N-dimethylglycine zwitterion + L-methionine zwitterion  (intracellular)
   Genes: Tcr_0172 or Tcr_2184

28. Creatine amidinohydrolase, EC 3.5.3.3
   H2O + creatine zwitterion <=> urea + sarcosine  (intracellular)
   Genes: MetaCyc_GHE8_221_MONOMER

29. aminoacetone:oxygen oxidoreductase(deaminating), EC 1.4.3.21, 1.4.3.4
   NH4(+) + hydrogen peroxide + methylglyoxal <=> ammonioacetone + H2O + dioxygen  (intracellular)